Nitrotoluene degradation in Citrobacter portucalensis (metagenomic species pangenome msp_0626)
Subsystem of Gut microbiome atlas model msp_0626, a genome-scale metabolic model of Citrobacter portucalensis (metagenomic species pangenome msp_0626). It holds 3 reactions.
The model file names no subsystems; reactions are grouped by the subsystem or pathway that their identifiers have in BiGG, VMH, KEGG or MetaCyc, so a group may be only a fragment of its pathway.

- 2 NADPH + 2 H+ + Trinitrotoluene → H2O + 2 NADP + 4-Hydroxylamino-2,6-dinitrotoluene in the cytosol. rxn07804 (EC 1.-.-.-), no gene assigned.
- 2 NADH + 2 H+ + Trinitrotoluene → H2O + 2 NAD + 4-Hydroxylamino-2,6-dinitrotoluene in the cytosol. rxn07807 (EC 1.-.-.-), no gene assigned.
- 2 NADH + 2 H+ + Trinitrotoluene ⇌ H2O + 2 NAD + 2-Hydroxylamino-4,6-dinitrotoluene in the cytosol. rxn07832 (EC 1.-.-.-), no gene assigned.